A KEGG organism pathway
Organism: Cupriavidus pinatubonensis JMP134 (Prokaryotes > Bacteria > Betaproteobacteria > Cupriavidus)
Genes are placed on KEGG's reference pathway by orthology. The organism may not use every step.

[Reaction sequence 1]
1) D-Fructose 6-phosphate => D-Glucosamine 6-phosphate. L-Glutamine + D-Fructose 6-phosphate <=> L-Glutamate + D-Glucosamine 6-phosphate (R00768, EC 2.6.1.16). Catalysed by glutamine---fructose-6-phosphate transaminase (isomerizing): Reut_A0230.
2) D-Glucosamine 6-phosphate => alpha-D-Glucosamine 1-phosphate. alpha-D-Glucosamine 1-phosphate <=> D-Glucosamine 6-phosphate (R02060, EC 5.4.2.10). Catalysed by phosphoglucosamine mutase: Reut_A2168.
3) alpha-D-Glucosamine 1-phosphate => N-Acetyl-alpha-D-glucosamine 1-phosphate. Acetyl-CoA + alpha-D-Glucosamine 1-phosphate <=> CoA + N-Acetyl-alpha-D-glucosamine 1-phosphate (R05332, EC 2.3.1.157). Catalysed by bifunctional UDP-N-acetylglucosamine pyrophosphorylase / glucosamine-1-phosphate N-acetyltransferase: Reut_A0229.
4) N-Acetyl-alpha-D-glucosamine 1-phosphate => UDP-N-acetyl-alpha-D-glucosamine. UTP + N-Acetyl-alpha-D-glucosamine 1-phosphate <=> Diphosphate + UDP-N-acetyl-alpha-D-glucosamine (R00416, EC 2.7.7.23). Catalysed by bifunctional UDP-N-acetylglucosamine pyrophosphorylase / glucosamine-1-phosphate N-acetyltransferase: Reut_A0229.
5) UDP-N-acetyl-alpha-D-glucosamine => UDP-N-acetyl-3-(1-carboxyvinyl)-D-glucosamine. Phosphoenolpyruvate + UDP-N-acetyl-alpha-D-glucosamine <=> UDP-N-acetyl-3-(1-carboxyvinyl)-D-glucosamine + Orthophosphate (R00660, EC 2.5.1.7). Catalysed by UDP-N-acetylglucosamine 1-carboxyvinyltransferase: Reut_A3113.
6) UDP-N-acetyl-3-(1-carboxyvinyl)-D-glucosamine => UDP-N-acetylmuramate. UDP-N-acetylmuramate + NAD+ <=> UDP-N-acetyl-3-(1-carboxyvinyl)-D-glucosamine + NADH + H+ (R03191, EC 1.3.1.98). Catalysed by UDP-N-acetylmuramate dehydrogenase: Reut_A2761. Alternatively: UDP-N-acetylmuramate + NADP+ <=> UDP-N-acetyl-3-(1-carboxyvinyl)-D-glucosamine + NADPH + H+ (R03192, EC 1.3.1.98). Catalysed by UDP-N-acetylmuramate dehydrogenase: Reut_A2761.

[Reaction sequence 2]
1) Sedoheptulose 7-phosphate <=> D-glycero-beta-D-manno-Heptose 7-phosphate (R05645, EC 5.3.1.28). Catalysed by D-sedoheptulose 7-phosphate isomerase: Reut_A0721, Reut_A3264.
2) D-glycero-beta-D-manno-Heptose 7-phosphate => D-glycero-beta-D-manno-Heptose 1,7-bisphosphate. ATP + D-glycero-beta-D-manno-Heptose 7-phosphate <=> ADP + D-glycero-beta-D-manno-Heptose 1,7-bisphosphate (R05646, EC 2.7.1.167). Catalysed by D-glycero-beta-D-manno-heptose-7-phosphate kinase: Reut_A2564.
3) D-glycero-beta-D-manno-Heptose 1,7-bisphosphate => D-glycero-beta-D-manno-Heptose 1-phosphate. D-glycero-beta-D-manno-Heptose 1,7-bisphosphate + H2O <=> D-glycero-beta-D-manno-Heptose 1-phosphate + Orthophosphate (R05647, EC 3.1.3.82). Catalysed by D-glycero-D-manno-heptose 1,7-bisphosphate phosphatase: Reut_A0506, Reut_A0723, Reut_B4387.
4) D-glycero-beta-D-manno-Heptose 1-phosphate => ADP-D-glycero-beta-D-manno-heptose. ATP + D-glycero-beta-D-manno-Heptose 1-phosphate <=> Diphosphate + ADP-D-glycero-beta-D-manno-heptose (R05644, EC 2.7.7.70). Catalysed by D-glycero-beta-D-manno-heptose 1-phosphate adenylyltransferase: Reut_A0105.
5) ADP-D-glycero-beta-D-manno-heptose <=> ADP-L-glycero-beta-D-manno-heptose (R05176, EC 5.1.3.20). Catalysed by ADP-L-glycero-D-manno-heptose 6-epimerase: Reut_A2563.

[Reaction sequence 3]
1) D-Glucose 1-phosphate => dTDP-glucose. dTTP + D-Glucose 1-phosphate <=> Diphosphate + dTDP-glucose (R02328, EC 2.7.7.24). Catalysed by glucose-1-phosphate thymidylyltransferase: Reut_A0714.
2) dTDP-glucose => dTDP-4-oxo-6-deoxy-D-glucose. dTDP-glucose <=> dTDP-4-oxo-6-deoxy-D-glucose + H2O (R06513, EC 4.2.1.46). Catalysed by dTDP-glucose 4,6-dehydratase: Reut_A0712.
3) dTDP-4-oxo-6-deoxy-D-glucose <=> dTDP-4-dehydro-beta-L-rhamnose (R06514, EC 5.1.3.13). Catalysed by dTDP-4-dehydrorhamnose 3,5-epimerase: Reut_A0715.
4) dTDP-4-dehydro-beta-L-rhamnose => dTDP-L-rhamnose. dTDP-L-rhamnose + NADP+ <=> dTDP-4-dehydro-beta-L-rhamnose + NADPH + H+ (R02777, EC 1.1.1.133). Catalysed by dTDP-4-dehydrorhamnose reductase: Reut_A0713.

[Reaction sequence 4]
1) Sedoheptulose 7-phosphate <=> D-glycero-alpha-D-manno-Heptose 7-phosphate (R09769, EC 5.3.1.28). Catalysed by D-sedoheptulose 7-phosphate isomerase: Reut_A0721, Reut_A3264.
2) D-glycero-alpha-D-manno-Heptose 7-phosphate => D-glycero-alpha-D-manno-Heptose 1,7-bisphosphate. D-glycero-alpha-D-manno-Heptose 7-phosphate + ATP <=> D-glycero-alpha-D-manno-Heptose 1,7-bisphosphate + ADP (R09770, EC 2.7.1.168). Catalysed by D-glycero-alpha-D-manno-heptose-7-phosphate kinase: Reut_A0720.
3) D-glycero-alpha-D-manno-Heptose 1,7-bisphosphate => D-glycero-alpha-D-manno-Heptose 1-phosphate. D-glycero-alpha-D-manno-Heptose 1,7-bisphosphate + H2O <=> D-glycero-alpha-D-manno-Heptose 1-phosphate + Orthophosphate (R09771, EC 3.1.3.83). Catalysed by D-glycero-D-manno-heptose 1,7-bisphosphate phosphatase: Reut_A0506, Reut_A0723, Reut_B4387.
4) D-glycero-alpha-D-manno-Heptose 1-phosphate => GDP-D-glycero-alpha-D-manno-heptose. D-glycero-alpha-D-manno-Heptose 1-phosphate + GTP <=> GDP-D-glycero-alpha-D-manno-heptose + Diphosphate (R09772, EC 2.7.7.71). Catalysed by D-glycero-alpha-D-manno-heptose 1-phosphate guanylyltransferase: Reut_A0722.

[Reaction sequence 5]
1) UDP-N-acetyl-alpha-D-glucosamine => UDP-N-acetyl-2-amino-2-deoxy-D-glucuronate. UDP-N-acetyl-alpha-D-glucosamine + 2 NAD+ + H2O <=> UDP-N-acetyl-2-amino-2-deoxy-D-glucuronate + 2 NADH + 2 H+ (R00421, EC 1.1.1.136). Catalysed by UDP-N-acetyl-D-glucosamine/UDP-N-acetyl-D-galactosamine dehydrogenase: Reut_B5375.
2) UDP-N-acetyl-2-amino-2-deoxy-D-glucuronate <=> UDP-N-acetyl-D-galactosaminuronic acid (R08706, EC 5.1.3.45). Catalysed by UDP-N-acetylglucosamine/UDP-N-acetyl-alpha-D-glucosaminouronate 4-epimerase: Reut_B5374.
3) From the substrate of step 1: UDP-N-acetyl-alpha-D-glucosamine <=> UDP-N-acetyl-D-galactosamine (R00418, EC 5.1.3.7). Catalysed by UDP-N-acetylglucosamine/UDP-N-acetyl-alpha-D-glucosaminouronate 4-epimerase: Reut_B5374.
4) UDP-N-acetyl-D-galactosamine => UDP-N-acetyl-D-galactosaminuronic acid. UDP-N-acetyl-D-galactosamine + 2 NAD+ + H2O <=> UDP-N-acetyl-D-galactosaminuronic acid + 2 NADH + 2 H+ (R06894, EC 1.1.1.-). Catalysed by UDP-N-acetyl-D-glucosamine/UDP-N-acetyl-D-galactosamine dehydrogenase: Reut_B5375.

[Reaction sequence 6]
1) 1,6-Anhydro-N-acetyl-beta-muramate => N-Acetylmuramic acid 6-phosphate. ATP + 1,6-Anhydro-N-acetyl-beta-muramate + H2O <=> ADP + N-Acetylmuramic acid 6-phosphate (R12755, EC 2.7.1.170). Catalysed by anhydro-N-acetylmuramic acid kinase: Reut_A0474.
2) N-Acetylmuramic acid 6-phosphate => N-Acetylmuramate. N-Acetylmuramic acid 6-phosphate + H2O <=> N-Acetylmuramate + Orthophosphate (R11785, EC 3.1.3.105). Catalysed by N-acetyl-D-muramate 6-phosphate phosphatase: Reut_A2581.
3) N-Acetylmuramate => N-Acetylmuramic acid alpha-1-phosphate. N-Acetylmuramate + ATP <=> N-Acetylmuramic acid alpha-1-phosphate + ADP (R11024, EC 2.7.1.221). Catalysed by N-acetylmuramate 1-kinase: Reut_A0496.
4) N-Acetylmuramic acid alpha-1-phosphate => UDP-N-acetylmuramate. N-Acetylmuramic acid alpha-1-phosphate + UTP <=> UDP-N-acetylmuramate + Diphosphate (R11025, EC 2.7.7.99). Catalysed by N-acetyl-alpha-D-muramate 1-phosphate uridylyltransferase: Reut_A0493.

[Reaction sequence 7]
1) alpha-D-Glucose => alpha-D-Glucose 6-phosphate. ATP + alpha-D-Glucose <=> ADP + alpha-D-Glucose 6-phosphate (R01786, EC 2.7.1.2). Catalysed by glucokinase: Reut_B5327.
2) alpha-D-Glucose 6-phosphate => D-Glucose 1-phosphate. D-Glucose 1-phosphate <=> alpha-D-Glucose 6-phosphate (R00959, EC 5.4.2.2). Catalysed by phosphomannomutase / phosphoglucomutase: Reut_A0745.
3) D-Glucose 1-phosphate => UDP-glucose. UTP + D-Glucose 1-phosphate <=> Diphosphate + UDP-glucose (R00289, EC 2.7.7.9). Catalysed by UTP--glucose-1-phosphate uridylyltransferase: Reut_A0862.

[Reaction sequence 8]
1) UDP-glucose => UDP-glucuronate. UDP-glucose + H2O + 2 NAD+ <=> UDP-glucuronate + 2 NADH + 2 H+ (R00286, EC 1.1.1.22). Catalysed by UDPglucose 6-dehydrogenase: Reut_A2565.
2) UDP-glucuronate <=> UDP-D-galacturonate (R01385, EC 5.1.3.6). Catalysed by UDP-glucuronate 4-epimerase: Reut_B3856.

[Reaction sequence 9 (genes listed for only part of it)]
1) D-Ribulose 5-phosphate => D-Arabinose 5-phosphate. D-Arabinose 5-phosphate <=> D-Ribulose 5-phosphate (R01530, EC 5.3.1.13). Catalysed by arabinose-5-phosphate isomerase: Reut_A0359.
2) D-Arabinose 5-phosphate => 3-Deoxy-D-manno-octulosonate 8-phosphate. 3-Deoxy-D-manno-octulosonate 8-phosphate + Orthophosphate <=> Phosphoenolpyruvate + D-Arabinose 5-phosphate + H2O (R03254, EC 2.5.1.55). Catalysed by 2-dehydro-3-deoxyphosphooctonate aldolase (KDO 8-P synthase): Reut_A1089.
3) 3-Deoxy-D-manno-octulosonate 8-phosphate => 3-Deoxy-D-manno-octulosonate. Reaction R03350. No gene is listed for this step.
4) 3-Deoxy-D-manno-octulosonate => CMP-3-deoxy-D-manno-octulosonate. CTP + 3-Deoxy-D-manno-octulosonate <=> Diphosphate + CMP-3-deoxy-D-manno-octulosonate (R03351, EC 2.7.7.38). Catalysed by 3-deoxy-manno-octulosonate cytidylyltransferase (CMP-KDO synthetase): Reut_A0591.

[Reaction sequence 10 (genes listed for only part of it)]
1) GDP-mannose => GDP-4-dehydro-6-deoxy-D-mannose. Reaction R00888. No gene is listed for this step.
2) GDP-4-dehydro-6-deoxy-D-mannose => GDP-6-deoxy-D-mannose. GDP-6-deoxy-D-mannose + NAD+ <=> GDP-4-dehydro-6-deoxy-D-mannose + NADH + H+ (R03397, EC 1.1.1.281). Catalysed by GDP-4-dehydro-6-deoxy-D-mannose reductase: Reut_A0719. Alternatively: GDP-6-deoxy-D-mannose + NADP+ <=> GDP-4-dehydro-6-deoxy-D-mannose + NADPH + H+ (R03399, EC 1.1.1.281). Catalysed by GDP-4-dehydro-6-deoxy-D-mannose reductase: Reut_A0719.

[Further reactions]
- CDP-4-dehydro-6-deoxy-D-glucose => CDP-4-dehydro-3,6-dideoxy-D-glucose. CDP-4-dehydro-3,6-dideoxy-D-glucose + NAD+ + H2O <=> CDP-4-dehydro-6-deoxy-D-glucose + NADH + H+ (R03391, EC 1.17.1.1). Catalysed by CDP-4-dehydro-6-deoxyglucose reductase, E3: Reut_A2722, Reut_B3765.
- CDP-4-dehydro-6-deoxy-D-glucose => CDP-4-dehydro-3,6-dideoxy-D-glucose. CDP-4-dehydro-3,6-dideoxy-D-glucose + NADP+ + H2O <=> CDP-4-dehydro-6-deoxy-D-glucose + NADPH + H+ (R03392, EC 1.17.1.1). Catalysed by CDP-4-dehydro-6-deoxyglucose reductase, E3: Reut_A2722, Reut_B3765.
- D-Mannose 6-phosphate <=> D-Mannose 1-phosphate (R01818, EC 5.4.2.8). Catalysed by phosphomannomutase / phosphoglucomutase: Reut_A0745.
- UDP-glucuronate => UDP-D-xylose. UDP-glucuronate <=> UDP-D-xylose + CO2 (R01384, EC 4.1.1.35). Catalysed by UDP-glucuronate decarboxylase: Reut_B4391.
- UDP-N-acetyl-alpha-D-glucosamine <=> UDP-N-acetyl-D-mannosamine (R00420, EC 5.1.3.14). Catalysed by UDP-N-acetylglucosamine 2-epimerase (non-hydrolysing): Reut_B4950.
- UDP-glucose <=> UDP-alpha-D-galactose (R00291, EC 5.1.3.2). Catalysed by UDP-glucose 4-epimerase: Reut_B5595.
- alpha-D-Glucose 6-phosphate <=> D-Fructose 6-phosphate (R13199, EC 5.3.1.9). Catalysed by glucose-6-phosphate isomerase: Reut_A1386, Reut_A1649.
- N-Acetyl-D-glucosamine => N-Acetyl-alpha-D-glucosamine 1-phosphate. N-Acetyl-D-glucosamine + ATP <=> N-Acetyl-alpha-D-glucosamine 1-phosphate + ADP (R08968, EC 2.7.1.162, 2.7.1.-). Catalysed by N-acetylmuramate 1-kinase: Reut_A0496.
- D-Fructose => D-Fructose 6-phosphate. ATP + D-Fructose <=> ADP + D-Fructose 6-phosphate (R00760, EC 2.7.1.4). Catalysed by fructokinase: Reut_A1648.

This pathway is Biosynthesis of nucleotide sugars - Cupriavidus pinatubonensis JMP134.
KEGG pathway reu01250
Class: Pathway map

[Modules complete in this genome]
- ADP-LDmanHep biosynthesis, sedoheptulose-7P => ADP-LDmanHep (M00064)
- UDP-Glc biosynthesis, Glc => UDP-Glc (M00549)
- dTDP-L-Rha biosynthesis, Glc-1P => dTDP-L-Rha (M00793)
- UDP-GlcNAc biosynthesis, prokaryotes, Fru-6P => UDP-GlcNAc (M00909)
- UDP-MurNAc biosynthesis, Fru-6P => UDP-MurNAc (M00995)
- GDP-DDmanHep biosynthesis, sedoheptulose-7P => GDP-DDmanHep (M01028)
- UDP-GalNAcA biosynthesis, UDP-GlcNAc => UDP-GalNAcA (M01036)
- UDP-GlcA/GalA biosynthesis, UDP-Glc => UDP-GlcA => UDP-GalA (M00999)
- UDP-MurNAc biosynthesis, anhMurNAc => UDP-MurNAc (M00996)
